A KEGG organism pathway
Organism: Pyrococcus furiosus COM1 (Prokaryotes > Archaea > Methanobacteriota > Pyrococcus)
Derived from the reference map by orthology, which does not show that the pathway is active here.

## Genes
- PFC_04130: aspartate racemase [K01779; EC 5.1.1.13]
- PFC_10230: aspartate racemase [K01779; EC 5.1.1.13]

## Compounds on the reference map, across all species
L-Serine; Viomycin; Bleomycin B2; Microcystin LR; Gramicidin S; Pristinamycin IA; Mycosubtilin; Tyrocidine; Fengycin; Surfactin; Lichenysin D; Iturin A; Bacillomycin D; Syringomycin; Bacitracin A; Aminomalonyl-[acp]; Colibactin

The pathway described above: Nonribosomal peptide structures - Pyrococcus furiosus COM1
KEGG pathway pfi01054
Class: Metabolism > Metabolism of terpenoids and polyketides
